KBase model GCF_000018945.1: Reactions with no subsystem (part 2 of 2)
Organism: Thermotoga neapolitana DSM 4359
189 reactions and 158 genes.

88. 6-methyl-3-oxo-octanoyl-ACP:NADP+ oxidoreductase, EC 1.1.1.0
   NADPH + H+ + 6-methyl-3-oxo-octanoyl-ACP ⇌ NADP + 6-methyl-3-hydroxy-octanoyl-ACP  (cytosol)
   Genes: CTN_RS01805 and CTN_RS07035 and CTN_RS04500 and CTN_RS01135 and CTN_RS01905

89. 6-methyl-3-hydroxy-octanoyl-ACP hydro-lyase, EC 4.2.1.0
   6-methyl-3-hydroxy-octanoyl-ACP → H2O + 6-methyl-trans-oct-2-enoyl-ACP  (cytosol)

90. 6-methyl-trans-oct-2-enoyl-ACP:NAD+ oxidoreductase (A-specific), EC 1.3.1.0
   NADH + H+ + 6-methyl-trans-oct-2-enoyl-ACP → NAD + 6-methyl-octanoyl-ACP  (cytosol)

91. 6-methyl-octanoyl-ACP:malonyl-[acyl-carrier-protein] C-acyltransferase (decarboxylating), EC 2.3.1.0
   Malonyl-acyl-carrierprotein- + 6-methyl-octanoyl-ACP → CO2 + ACP + 8-methyl-3-oxo-decanoyl-ACP  (cytosol)
   Genes: CTN_RS08860

92. 8-methyl-3-oxo-decanoyl-ACP:NADP+ oxidoreductase, EC 1.1.1.0
   NADPH + H+ + 8-methyl-3-oxo-decanoyl-ACP ⇌ NADP + 8-methyl-3-hydroxy-decanoyl-ACP  (cytosol)
   Genes: CTN_RS01805 and CTN_RS07035 and CTN_RS04500 and CTN_RS01135 and CTN_RS01905

93. 8-methyl-3-hydroxy-decanoyl-ACP hydro-lyase, EC 4.2.1.0
   8-methyl-3-hydroxy-decanoyl-ACP → H2O + 8-methyl-trans-dec-2-enoyl-ACP  (cytosol)

94. 8-methyl-trans-dec-2-enoyl-ACP:NAD+ oxidoreductase (A-specific), EC 1.3.1.0
   NADH + H+ + 8-methyl-trans-dec-2-enoyl-ACP → NAD + 8-methyl-decanoyl-ACP  (cytosol)

95. 8-methyl-decanoyl-ACP:malonyl-[acyl-carrier-protein] C-acyltransferase (decarboxylating), EC 2.3.1.0
   Malonyl-acyl-carrierprotein- + 8-methyl-decanoyl-ACP → CO2 + ACP + 10-methyl-3-oxo-dodecanoyl-ACP  (cytosol)
   Genes: CTN_RS08860

96. 10-methyl-3-oxo-dodecanoyl-ACP:NADP+ oxidoreductase, EC 1.1.1.0
   NADPH + H+ + 10-methyl-3-oxo-dodecanoyl-ACP ⇌ NADP + 10-methyl-3-hydroxy-dodecanoyl-ACP  (cytosol)
   Genes: CTN_RS01805 and CTN_RS07035 and CTN_RS04500 and CTN_RS01135 and CTN_RS01905

97. 10-methyl-3-hydroxy-dodecanoyl-ACP hydro-lyase, EC 4.2.1.0
   10-methyl-3-hydroxy-dodecanoyl-ACP → H2O + 10-methyl-trans-dodec-2-enoyl-ACP  (cytosol)

98. 10-methyl-trans-dodec-2-enoyl-ACP:NAD+ oxidoreductase (A-specific), EC 1.3.1.0
   NADH + H+ + 10-methyl-trans-dodec-2-enoyl-ACP → NAD + 10-methyl-dodecanoyl-ACP  (cytosol)

99. 10-methyl-dodecanoyl-ACP:malonyl-[acyl-carrier-protein] C-acyltransferase (decarboxylating), EC 2.3.1.0
   Malonyl-acyl-carrierprotein- + 10-methyl-dodecanoyl-ACP → CO2 + ACP + 12-methyl-3-oxo-tetra-decanoyl-ACP  (cytosol)
   Genes: CTN_RS08860

100. 12-methyl-3-oxo-tetra-decanoyl-ACP:NADP+ oxidoreductase, EC 1.1.1.0
   NADPH + H+ + 12-methyl-3-oxo-tetra-decanoyl-ACP ⇌ NADP + 12-methyl-3-hydroxy-tetra-decanoyl-ACP  (cytosol)
   Genes: CTN_RS01805 and CTN_RS07035 and CTN_RS04500 and CTN_RS01135 and CTN_RS01905

101. 12-methyl-3-hydroxy-tetra-decanoyl-ACP hydro-lyase, EC 4.2.1.0
   12-methyl-3-hydroxy-tetra-decanoyl-ACP → H2O + 12-methyl-trans-tetra-dec-2-enoyl-ACP  (cytosol)

102. 12-methyl-trans-tetra-dec-2-enoyl-ACP:NAD+ oxidoreductase (A-specific), EC 1.3.1.0
   NADH + H+ + 12-methyl-trans-tetra-dec-2-enoyl-ACP → NAD + 12-methyl-tetra-decanoyl-ACP  (cytosol)

103. 12-methyl-tetra-decanoyl-ACP:malonyl-[acyl-carrier-protein] C-acyltransferase (decarboxylating), EC 2.3.1.0
   Malonyl-acyl-carrierprotein- + 12-methyl-tetra-decanoyl-ACP → CO2 + ACP + 14-methyl-3-oxo-hexa-decanoyl-ACP  (cytosol)
   Genes: CTN_RS08860

104. 14-methyl-3-oxo-hexa-decanoyl-ACP:NADP+ oxidoreductase, EC 1.1.1.0
   NADPH + H+ + 14-methyl-3-oxo-hexa-decanoyl-ACP ⇌ NADP + 14-methyl-3-hydroxy-hexa-decanoyl-ACP  (cytosol)
   Genes: CTN_RS01805 and CTN_RS07035 and CTN_RS04500 and CTN_RS01135 and CTN_RS01905

105. 14-methyl-3-hydroxy-hexa-decanoyl-ACP hydro-lyase, EC 4.2.1.0
   14-methyl-3-hydroxy-hexa-decanoyl-ACP → H2O + 14-methyl-trans-hexa-dec-2-enoyl-ACP  (cytosol)

106. 14-methyl-trans-hexa-dec-2-enoyl-ACP:NAD+ oxidoreductase (A-specific), EC 1.3.1.0
   NADH + H+ + 14-methyl-trans-hexa-dec-2-enoyl-ACP → NAD + 14-methyl-hexa-decanoyl-ACP  (cytosol)

107. DNA replication
   → DNA replication  (cytosol)
   Genes: CTN_RS00235 and CTN_RS01020 and CTN_RS06975 and CTN_RS09005 and CTN_RS00840 and CTN_RS02965 and CTN_RS02080 and CTN_RS00830 and CTN_RS02530 and CTN_RS08230 and CTN_RS07425 and CTN_RS02060 and CTN_RS02570 and CTN_RS00270 and CTN_RS05160 and CTN_RS09460 and CTN_RS08700 and CTN_RS02100 and CTN_RS00845

108. rxn12008, EC 2.5.1.-
   Isopentenyldiphosphate + all-trans-Heptaprenyl diphosphate → PPi + H+ + Farnesylfarnesylgeraniol  (cytosol)
   Genes: CTN_RS05560

109. aminopeptidase, EC 3.4.13.18
   H2O + gly-asp-L ⇌ Glycine + L-Aspartate  (cytosol)
   Genes: CTN_RS05020 or CTN_RS03245

110. Gly-Phe aminopeptidase, EC 3.4.11.2
   H2O + Gly-Phe ⇌ Glycine + L-Phenylalanine  (cytosol)
   Genes: CTN_RS05020 or CTN_RS03245

111. aminopeptidase, EC 3.4.13.18
   H2O + L-alanylglycine ⇌ Glycine + L-Alanine  (cytosol)
   Genes: CTN_RS05020 or CTN_RS03245

112. Gly-Try aminopeptidase, EC 3.4.11.2
   H2O + Gly-Tyr ⇌ Glycine + L-Tyrosine  (cytosol)
   Genes: CTN_RS05020 or CTN_RS03245

113. aminopeptidase, EC 3.4.13.18
   H2O + Gly-Gln ⇌ Glycine + L-Glutamine  (cytosol)
   Genes: CTN_RS05020 or CTN_RS03245

114. Gly-Cys aminopeptidase, EC 3.4.11.2
   H2O + Gly-Cys ⇌ Glycine + L-Cysteine  (cytosol)
   Genes: CTN_RS05020 or CTN_RS03245

115. methionyl aminopeptidase
   H2O + gly-glu-L ⇌ L-Glutamate + Glycine  (cytosol)
   Genes: CTN_RS05020 or CTN_RS03245

116. 10-Formyltetrahydrofolate:L-glutamate ligase (ADP-forming), EC 6.3.2.12, 6.3.2.17
   ATP + L-Glutamate + 10-Formyltetrahydrofolate → ADP + Phosphate + H+ + 10-Formyl-THF-L-glutamate  (cytosol)
   Genes: CTN_RS02630

117. methionyl aminopeptidase
   H2O + ala-L-glu-L ⇌ L-Glutamate + L-Alanine  (cytosol)
   Genes: CTN_RS05020 or CTN_RS03245

118. 4-Hydroxy-L-glutamate:2-oxoglutarate aminotransferase, EC 2.6.1.23
   2-Oxoglutarate + 4-Hydroxy-L-glutamate ⇌ L-Glutamate + 4-Hydroxy-2-oxoglutarate  (cytosol)
   Genes: CTN_RS06595 and CTN_RS04370

119. rxn11174
   Pyruvate + L-Glutamate → 2-Oxoglutarate + D-Alanine  (cytosol)

120. menaquinone biosynthesis protein-related, EC 2.5.1.64, 4.1.1.71, 4.1.3.-
   2-Oxoglutarate + H+ + Isochorismate → CO2 + Pyruvate + SHCHC  (cytosol)

121. pyruvate ferredoxin oxidoreductase, EC 1.2.7.1
   CO2 + Acetyl-CoA + H+ + Reducedferredoxin ⇌ CoA + Pyruvate + Oxidizedferredoxin  (cytosol)
   Genes: CTN_RS03395 or CTN_RS03380 or CTN_RS03385 or CTN_RS03390

122. 2-Acetolactate pyruvate-lyase (carboxylating), EC 2.2.1.6
   TPP + ALCTT ⇌ Pyruvate + 2-Hydroxyethyl-ThPP  (cytosol)
   Genes: CTN_RS00560 and CTN_RS00565

123. 3-deoxy-D-manno-octulosonate D-arabinose-lyase (pyruvate-forming), EC 4.1.2.23
   Pyruvate + D-Arabinose → KDO  (cytosol)

124. (S)-2-Aceto-2-hydroxybutanoate pyruvate-lyase (carboxylating), EC 2.2.1.6
   2-Oxobutyrate + 2-Hydroxyethyl-ThPP ⇌ TPP + 2-Aceto-2-hydroxybutanoate  (cytosol)
   Genes: CTN_RS00560 and CTN_RS00565

125. methionyl aminopeptidase
   H2O + ala-L-Thr-L ⇌ L-Alanine + L-Threonine  (cytosol)
   Genes: CTN_RS05020 or CTN_RS03245

126. aminopeptidase, EC 3.4.13.18
   H2O + Ala-Gln ⇌ L-Alanine + L-Glutamine  (cytosol)
   Genes: CTN_RS05020 or CTN_RS03245

127. aminopeptidase, EC 3.4.13.18
   H2O + ala-L-asp-L ⇌ L-Alanine + L-Aspartate  (cytosol)
   Genes: CTN_RS05020 or CTN_RS03245

128. aminopeptidase, EC 3.4.13.18
   H2O + Ala-His ⇌ L-Alanine + L-Histidine  (cytosol)
   Genes: CTN_RS05020 or CTN_RS03245

129. methionyl aminopeptidase
   H2O + H+ + met-L-ala-L ⇌ L-Alanine + L-Methionine  (cytosol)
   Genes: CTN_RS05020 or CTN_RS03245

130. aminopeptidase, EC 3.4.13.18
   H2O + Gly-Met ⇌ Glycine + L-Methionine  (cytosol)
   Genes: CTN_RS05020 or CTN_RS03245

131. Gly-Leu aminopeptidase, EC 3.4.11.2
   H2O + Gly-Leu ⇌ Glycine + L-Leucine  (cytosol)
   Genes: CTN_RS05020 or CTN_RS03245

132. methionyl aminopeptidase
   H2O + gly-asn-L ⇌ Glycine + L-Asparagine  (cytosol)
   Genes: CTN_RS05020 or CTN_RS03245

133. 4-methyl-pentanoyl-ACP:malonyl-[acyl-carrier-protein] C-acyltransferase (decarboxylating), EC 2.3.1.0
   Malonyl-acyl-carrierprotein- + 4-methyl-pentanoyl-ACP → CO2 + ACP + 6-methyl-3-oxo-heptanoyl-ACP  (cytosol)
   Genes: CTN_RS08860

134. 6-methyl-3-oxo-heptanoyl-ACP:NADP+ oxidoreductase, EC 1.1.1.0
   NADPH + H+ + 6-methyl-3-oxo-heptanoyl-ACP ⇌ NADP + 6-methyl-3-hydroxy-heptanoyl-ACP  (cytosol)
   Genes: CTN_RS01805 and CTN_RS07035 and CTN_RS04500 and CTN_RS01135 and CTN_RS01905

135. NAD kinase (dTTP), EC 2.7.1.23
   NAD + TTP ⇌ NADP + H+ + dTDP  (cytosol)
   Genes: CTN_RS04590

136. palmitoyl-lipoteichoic acid synthesis (n=24), linked, N-acetylglucosamine substituted, EC 2.7.8.-
   24 UDP-N-acetylglucosamine + Palmitoyllipoteichoic acid (n=24), linked, unsubstituted ⇌ 24 UDP + Palmitoyllipoteichoic acid (n=24), linked, N-acetyl-D-glucosamine  (cytosol)
   Genes: CTN_RS05630 and CTN_RS08845

137. methionyl aminopeptidase
   H2O + gly-pro-L → Glycine + L-Proline  (cytosol)
   Genes: CTN_RS05020 or CTN_RS03245

138. 6-methyl-heptanoyl-ACP:malonyl-[acyl-carrier-protein] C-acyltransferase (decarboxylating), EC 2.3.1.0
   Malonyl-acyl-carrierprotein- + 6-methyl-heptanoyl-ACP → CO2 + ACP + 8-methyl-3-oxo-nonanoyl-ACP  (cytosol)
   Genes: CTN_RS08860

139. 8-methyl-3-oxo-nonanoyl-ACP:NADP+ oxidoreductase, EC 1.1.1.0
   NADPH + H+ + 8-methyl-3-oxo-nonanoyl-ACP ⇌ NADP + 8-methyl-3-hydroxy-nonanoyl-ACP  (cytosol)
   Genes: CTN_RS01805 and CTN_RS07035 and CTN_RS04500 and CTN_RS01135 and CTN_RS01905

140. anteisopentadecanoyl-lipoteichoic acid synthesis (n=24), linked, N-acetylglucosamine substituted, EC 2.7.8.-
   24 UDP-N-acetylglucosamine + Anteisopentadecanoyllipoteichoic acid (n=24), linked, unsubstituted ⇌ 24 UDP + Anteisopentadecanoyllipoteichoic acid (n=24), linked, N-acetyl-D-glucosamine  (cytosol)
   Genes: CTN_RS05630 and CTN_RS08845

141. NCAIR synthetase and NCAIR mutase
   ATP + H2CO3 + AIR → ADP + Phosphate + H+ + 5'-Phosphoribosyl-4-carboxy-5-aminoimidazole  (cytosol)
   Genes: CTN_RS01110 and CTN_RS01105

142. 4-amino-5-hydroxymethyl-2-methylpyrimidine synthetase
   H2O + AIR ⇌ 0.5 O2 + Phosphate + H+ + Glycolaldehyde + Toxopyrimidine  (cytosol)
   Genes: CTN_RS08930

143. Ethanolamine:oxygen oxidoreductase (deaminating), EC 1.4.3.8
   NH3 + H2O2 + Glycolaldehyde → H2O + O2 + Aminoethanol  (cytosol)

144. Acetyl-CoA:carbon-dioxide ligase (ADP-forming), EC 6.4.1.2
   Acetyl-CoA + Carboxybiotin-carboxyl-carrier protein → Malonyl-CoA + Holo-[carboxylase]  (cytosol)
   Genes: CTN_RS09305

145. guanylate kinase (GMP:dATP)
   H+ + dATP + GMP ⇌ GDP + dADP  (cytosol)
   Genes: CTN_RS04325

146. RNA transcription
   → RNA transcription  (cytosol)
   Genes: CTN_RS09310 and CTN_RS05050 and CTN_RS07335 and CTN_RS05105 and CTN_RS01030 and CTN_RS00990 and CTN_RS01035 and CTN_RS05730 and CTN_RS04775 and CTN_RS05165

147. alpha-N-arabinofuranosidase, EC 3.2.1.55
   2 H2O + Arabinan → 3 L-Arabinose  (cytosol)
   Genes: CTN_RS01985

148. aldehyde dehydrogenase (aminoacetaldehyde, NAD)
   H2O + NAD + Aminoacetaldehyde → NADH + Glycine + 2 H+  (cytosol)
   Genes: CTN_RS07730 and CTN_RS01840

149. aminopeptidase, EC 3.4.13.18
   H2O + Ala-Leu → L-Alanine + L-Leucine  (cytosol)
   Genes: CTN_RS05020 or CTN_RS03245

150. Protein biosynthesis
   → Protein biosynthesis  (cytosol)
   Genes: CTN_RS05040 and CTN_RS04885 and CTN_RS04905 and CTN_RS08545 and CTN_RS09060 and CTN_RS04935 and CTN_RS00395 and CTN_RS05035 and CTN_RS04965 and CTN_RS04925 and CTN_RS00850 and CTN_RS06145 and CTN_RS08750 and CTN_RS02310 and CTN_RS08755 and CTN_RS04930 and CTN_RS06505 and CTN_RS05715 and CTN_RS04980 and CTN_RS04910 and CTN_RS05055 and CTN_RS03605 and CTN_RS04890 and CTN_RS04405 and CTN_RS06230 and CTN_RS07375 and CTN_RS04300 and CTN_RS05140 and CTN_RS06500 and CTN_RS05130 and CTN_RS05045 and CTN_RS02620 and CTN_RS04945 and CTN_RS04265 and CTN_RS07390 and CTN_RS05155 and CTN_RS04990 and CTN_RS04960 and CTN_RS09285 and CTN_RS04970 and CTN_RS04270 and CTN_RS02130 and CTN_RS04920 and CTN_RS05100 and CTN_RS01040 and CTN_RS00265 and CTN_RS06045 and CTN_RS04915 and CTN_RS00675 and CTN_RS06195 and CTN_RS04975 and CTN_RS03990 and CTN_RS07420 and CTN_RS05000 and CTN_RS04955 and CTN_RS00935 and CTN_RS04985 and CTN_RS02115 and CTN_RS05030 and CTN_RS05215 and CTN_RS00275 and CTN_RS04950 and CTN_RS01050 and CTN_RS02305 and CTN_RS03690 and CTN_RS05740 and CTN_RS05150 and CTN_RS09180 and CTN_RS05005 and CTN_RS01045 and CTN_RS05950 and CTN_RS04995 and CTN_RS02710 and CTN_RS04940

151. 12-methyl-tridecanoyl-ACP:malonyl-[acyl-carrier-protein] C-acyltransferase (decarboxylating), EC 2.3.1.0
   Malonyl-acyl-carrierprotein- + 12-methyl-tridecanoyl-ACP → CO2 + ACP + 14-methyl-3-oxo-pentadecanoyl-ACP  (cytosol)
   Genes: CTN_RS08860

152. 14-methyl-3-oxo-pentadecanoyl-ACP:NADP+ oxidoreductase, EC 1.1.1.0
   NADPH + H+ + 14-methyl-3-oxo-pentadecanoyl-ACP ⇌ NADP + 14-methyl-3-hydroxy-pentadecanoyl-ACP  (cytosol)
   Genes: CTN_RS01805 and CTN_RS07035 and CTN_RS04500 and CTN_RS01135 and CTN_RS01905

153. teichuronic acid (n=45), unlinked, GalNAc-GlcA repeated
   45 UDPglucuronate + 45 UDP-N-acetyl-D-galactosamine ⇌ 45 UDP + 45 UMP + teichuronic acid (GlcA + GalNac, 45 repeating unit)  (cytosol)
   Genes: CTN_RS00190

154. 2-Acetolactate methylmutase, EC 5.4.99.3
   ALCTT ⇌ 2-Oxo-3-hydroxyisovalerate  (cytosol)
   Genes: CTN_RS00555

155. 3-Oxooctodecanoyl-ACP:malonyl-[acyl-carrier-protein] C-acyltransferase (decarboxylating), EC 2.3.1.0
   hexadecanoyl-acp + Malonyl-acyl-carrierprotein- → CO2 + ACP + 3-Oxooctodecanoyl-ACP  (cytosol)
   Genes: CTN_RS08860

156. 3-Hydroxyoctodecanoyl-ACP:NADP+ oxidoreductase, EC 1.1.1.0
   NADPH + H+ + 3-Oxooctodecanoyl-ACP ⇌ NADP + 3-Hydroxyoctodecanoyl-ACP  (cytosol)
   Genes: CTN_RS01805 and CTN_RS07035 and CTN_RS04500 and CTN_RS01135 and CTN_RS01905

157. isopentadecanoyl-lipoteichoic acid synthesis (n=24), linked, N-acetylglucosamine substituted, EC 2.7.8.-
   24 UDP-N-acetylglucosamine + Isopentadecanoyllipoteichoic acid (n=24), linked, unsubstituted ⇌ 24 UDP + Isopentadecanoyllipoteichoic acid (n=24), linked, N-acetyl-D-glucosamine  (cytosol)
   Genes: CTN_RS05630 and CTN_RS08845

158. rxn04132
   H2O + 5-Hydroxyisourate → CO2 + H+ + (R)-Allantoin  (cytosol)

159. D-mannose-6-phosphate aldose-ketose-isomerase, EC 5.3.1.8
   D-mannose-6-phosphate ⇌ D-fructose-6-phosphate  (cytosol)
   Genes: CTN_RS09200

160. ATP:D-fructose 6-phosphotransferase, EC 2.7.1.1, 2.7.1.4
   ATP + D-Fructose ⇌ ADP + H+ + D-fructose-6-phosphate  (cytosol)
   Genes: CTN_RS01910

161. D-glucose-6-phosphate aldose-ketose-isomerase, EC 5.3.1.9
   D-glucose-6-phosphate ⇌ D-fructose-6-phosphate  (cytosol)
   Genes: CTN_RS06015

162. isoheptadecanoyl-lipoteichoic acid synthesis (n=24), linked, N-acetylglucosamine substituted, EC 2.7.8.-
   24 UDP-N-acetylglucosamine + Isoheptadecanoyllipoteichoic acid (n=24), linked, unsubstituted ⇌ 24 UDP + Isoheptadecanoyllipoteichoic acid (n=24), linked, N-acetyl-D-glucosamine  (cytosol)
   Genes: CTN_RS05630 and CTN_RS08845

163. beta-glucosidase (methyl-alpha-D-glucoside), EC 3.2.1.21
   H2O + alpha-Methyl-D-glucoside ⇌ D-Glucose + Methanol  (cytosol)
   Genes: CTN_RS03850 and CTN_RS03345

164. D-glucose aldose-ketose-isomerase, EC 5.3.1.5
   D-Glucose ⇌ D-Fructose  (cytosol)
   Genes: CTN_RS03555

165. beta-glucosidase, EC 3.2.1.21
   H2O + beta-Methylglucoside ⇌ D-Glucose + Methanol  (cytosol)
   Genes: CTN_RS03850 and CTN_RS03345

166. Glycerone phosphate phosphohydrolase (alkaline optimum), EC 3.1.3.1, 3.1.3.2
   H2O + Glycerone-phosphate → Phosphate + Glycerone  (cytosol)
   Genes: CTN_RS02685

167. glycerol-3-phosphate: acyl-coa acyltransferase (16:0), EC 2.3.1.15
   H+ + Glycerol-3-phosphate + Palmitoyl-CoA → CoA + 1-hexadecanoyl-sn-glycerol 3-phosphate  (cytosol)
   Genes: CTN_RS02715 and CTN_RS05185 and CTN_RS09655

168. palmitoyl-1-acylglycerol-3-phosphate O-acyltransferase, EC 2.3.1.51
   Palmitoyl-CoA + 1-hexadecanoyl-sn-glycerol 3-phosphate → CoA + 1,2-dihexadecanoyl-sn-glycerol 3-phosphate  (cytosol)
   Genes: CTN_RS04345

169. stearoyl-lipoteichoic acid synthesis (n=24), linked, N-acetylglucosamine substituted, EC 2.7.8.-
   24 UDP-N-acetylglucosamine + Stearoyllipoteichoic acid (n=24), linked, unsubstituted ⇌ 24 UDP + Stearoyllipoteichoic acid (n=24), linked, N-acetyl-D-glucosamine  (cytosol)
   Genes: CTN_RS05630 and CTN_RS08845

170. Dihydrolipoamide:NAD+ oxidoreductase, EC 1.8.1.4
   NAD + Dihydrolipoamide ⇌ NADH + H+ + Lipoamide  (cytosol)
   Genes: CTN_RS01555

171. isohexadecanoyl-lipoteichoic acid synthesis (n=24), linked, N-acetylglucosamine substituted, EC 2.7.8.-
   24 UDP-N-acetylglucosamine + Isohexadecanoyllipoteichoic acid (n=24), linked, unsubstituted ⇌ 24 UDP + Isohexadecanoyllipoteichoic acid (n=24), linked, N-acetyl-D-glucosamine  (cytosol)
   Genes: CTN_RS05630 and CTN_RS08845

172. 6-phospho-beta-D-glucosyl-(1->4)-D-glucose 6-phosphoglucohydrolase, EC 3.2.1.86
   H2O + cellobiose 6-phoshate → D-Glucose + D-glucose-6-phosphate  (cytosol)
   Genes: CTN_RS06460

173. 1,4-alpha-glucan-branching enzyme
   Phosphate + Glycogen ⇌ Glucose-1-phosphate + glycogen(n-1)  (cytosol)
   Genes: CTN_RS07040

174. rxn04133
   H2O + 5-Hydroxyisourate → CO2 + H+ + Allantoin  (cytosol)

175. Acetamide amidohydrolase, EC 3.5.1.4
   H2O + Acetamide → NH3 + Acetate  (cytosol)
   Genes: CTN_RS02520

176. 8-methyl-nonanoyl-ACP:malonyl-[acyl-carrier-protein] C-acyltransferase (decarboxylating), EC 2.3.1.0
   Malonyl-acyl-carrierprotein- + 8-methyl-nonanoyl-ACP → CO2 + ACP + 10-methyl-3-oxo-undecanoyl-ACP  (cytosol)
   Genes: CTN_RS08860

177. 10-methyl-3-oxo-undecanoyl-ACP:NADP+ oxidoreductase, EC 1.1.1.0
   NADPH + H+ + 10-methyl-3-oxo-undecanoyl-ACP ⇌ NADP + 10-methyl-3-hydroxy-undecanoyl-ACP  (cytosol)
   Genes: CTN_RS01805 and CTN_RS07035 and CTN_RS04500 and CTN_RS01135 and CTN_RS01905

178. hydrogen peroxide reductase (thioredoxin), EC 1.11.1.-
   H2O2 + trdrd → 2 H2O + trdox  (cytosol)
   Genes: CTN_RS07150

179. myristoyl-lipoteichoic acid synthesis (n=24), linked, N-acetylglucosamine substituted, EC 2.7.8.-
   24 UDP-N-acetylglucosamine + Myristoyllipoteichoic acid (n=24), linked, unsubstituted ⇌ 24 UDP + Myristoyllipoteichoic acid (n=24), linked, N-acetyl-D-glucosamine  (cytosol)
   Genes: CTN_RS05630 and CTN_RS08845

180. isotetradecanoyl-lipoteichoic acid synthesis (n=24), linked, N-acetylglucosamine substituted, EC 2.7.8.-
   24 UDP-N-acetylglucosamine + Isotetradecanoyllipoteichoic acid (n=24), linked, unsubstituted ⇌ 24 UDP + Isotetradecanoyllipoteichoic acid (n=24), linked, N-acetyl-D-glucosamine  (cytosol)
   Genes: CTN_RS05630 and CTN_RS08845

181. 10-methyl-undecanoyl-ACP:malonyl-[acyl-carrier-protein] C-acyltransferase (decarboxylating), EC 2.3.1.0
   Malonyl-acyl-carrierprotein- + 10-methyl-undecanoyl-ACP → CO2 + ACP + 12-methyl-3-oxo-tridecanoyl-ACP  (cytosol)
   Genes: CTN_RS08860

182. 12-methyl-3-oxo-tridecanoyl-ACP:NADP+ oxidoreductase, EC 1.1.1.0
   NADPH + H+ + 12-methyl-3-oxo-tridecanoyl-ACP ⇌ NADP + 12-methyl-3-hydroxy-tridecanoyl-ACP  (cytosol)
   Genes: CTN_RS01805 and CTN_RS07035 and CTN_RS04500 and CTN_RS01135 and CTN_RS01905

183. 4-hydroxy-benzyl-alcohol dehydrogenase
   NAD + 4-Hydroxy-benzylalcohol → NADH + H+ + p-Hydroxybenzaldehyde  (cytosol)

184. ATP:D-arabinose 5-phosphotransferase, EC 2.7.1.54
   ADP + H+ + D-Arabinose5-phosphate → ATP + D-Arabinose  (cytosol)

185. 2-octaprenyl-6-methoxyphenol hydroxylase
   O2 + 2-Octaprenyl-6-methoxyphenol → H2O + 2-Octaprenyl-6-methoxy-1,4-benzoquinone  (cytosol)

186. stearoyl-cardiolipin synthase
   2 Phosphatidylglycerol dioctadecanoyl → Glycerol + Stearoylcardiolipin (B. subtilis)  (cytosol)

187. sulphite reductase, EC 1.8.7.1
   6 H+ + Sulfite + 3 Reducedferredoxin → 3 H2O + H2S + 3 Oxidizedferredoxin  (cytosol)

188. S-Adenosyl-L-methionine hydrolase, EC 3.3.1.2
   H+ + 5-Methylthioadenosine + L-Homoserine → H2O + S-Adenosyl-L-methionine  (cytosol)

189. Methyltransferase, EC 2.1.1.-
   S-Adenosyl-L-methionine + Tetrahydropteroyltri-L-glutamate → S-Adenosyl-homocysteine + H+ + 5-Methyltetrahydropteroyltri-L-glutamate  (cytosol)
   Genes: CTN_RS06455